Citric Acid Cycle in an organism or community that the file does not name
Subsystem of 1A01 (sirno/niche_expansion_data), a genome-scale metabolic model of an organism or community that the file does not name. It holds 12 reactions and 18 genes.
The model file names no subsystems; reactions are grouped by the subsystem or pathway that their identifiers have in BiGG, VMH, KEGG or MetaCyc, so a group may be only a fragment of its pathway.

reaction | equation | compartment | EC | gene rule | PMID
FRD2: Fumarate reductase | Fumarate + Menaquinol 8 => Menaquinone 8 + Succinate | cytosol | - | (SEED_fig_666_1450_peg_1122 and SEED_fig_666_1450_peg_1123 and SEED_fig_666_1450_peg_1124) or (SEED_fig_666_1450_peg_1122 and SEED_fig_666_1450_peg_1123 and SEED_fig_666_1450_peg_1125) or (SEED_fig_666_1450_peg_1122 and SEED_fig_666_1450_peg_1124 and SEED_fig_666_1450_peg_1125) or (SEED_fig_666_1450_peg_1122 and SEED_fig_666_1450_peg_1123 and SEED_fig_666_1450_peg_1124 and SEED_fig_666_1450_peg_1125) | -
SUCOAS: Succinyl-CoA synthetase (ADP-forming) | ATP + CoA + Succinate <=> ADP + Phosphate + Succinyl-CoA | cytosol | 6.2.1.5 | SEED_fig_666_1450_peg_2394 and SEED_fig_666_1450_peg_2395 | -
FRD3: Fumarate reductase | 2-Demethylmenaquinol 8 + Fumarate => 2-Demethylmenaquinone 8 + Succinate | cytosol | 1.3.99.1 | (SEED_fig_666_1450_peg_1122 and SEED_fig_666_1450_peg_1123 and SEED_fig_666_1450_peg_1124) or (SEED_fig_666_1450_peg_1122 and SEED_fig_666_1450_peg_1123 and SEED_fig_666_1450_peg_1125) or (SEED_fig_666_1450_peg_1122 and SEED_fig_666_1450_peg_1124 and SEED_fig_666_1450_peg_1125) or (SEED_fig_666_1450_peg_1122 and SEED_fig_666_1450_peg_1123 and SEED_fig_666_1450_peg_1124 and SEED_fig_666_1450_peg_1125) | -
FUM: Fumarase | Fumarate + H2O <=> L-Malate | cytosol | 4.2.1.2 | SEED_fig_666_1450_peg_310 or SEED_fig_666_1450_peg_38 | -
MDH: Malate dehydrogenase | L-Malate + NAD+ <=> H+ + NADH + Oxaloacetate | cytosol | 1.1.1.37 | SEED_fig_666_1450_peg_1606 | -
CS: Citrate synthase | Acetyl-CoA + H2O + Oxaloacetate => Citrate + CoA + H+ | cytosol | 2.3.3.3 | SEED_fig_666_1450_peg_2387 | -
ACONT: Aconitase | Citrate <=> Isocitrate | cytosol | 4.2.1.3 | SEED_fig_666_1450_peg_2096 | -
ACONTb: Aconitase (half-reaction B, Isocitrate hydro-lyase) | Cis-Aconitate + H2O <=> Isocitrate | cytosol | 4.2.1.3 | SEED_fig_666_1450_peg_2096 | -
ICDHyr: Isocitrate dehydrogenase (NADP) | Isocitrate + NADP+ <=> 2-Oxoglutarate + CO2 + NADPH | cytosol | 1.1.1.42 | SEED_fig_666_1450_peg_2638 | -
AKGDH: 2-Oxogluterate dehydrogenase | 2-Oxoglutarate + CoA + NAD+ => CO2 + NADH + Succinyl-CoA | cytosol | 2.3.1.61 | SEED_fig_666_1450_peg_2079 and SEED_fig_666_1450_peg_2392 and SEED_fig_666_1450_peg_2393 | -
ACONTa: Aconitase (half-reaction A, Citrate hydro-lyase) | Citrate <=> Cis-Aconitate + H2O | cytosol | 4.2.1.3 | SEED_fig_666_1450_peg_2096 | -
SUCD1: Succinate dehydrogenase | FADH2 + Fumarate => FAD + Succinate | cytosol | 1.3.5.1 | SEED_fig_666_1450_peg_2388 and SEED_fig_666_1450_peg_2390 and SEED_fig_666_1450_peg_2391 | -

Genes: SEED_fig_666_1450_peg_2096, SEED_fig_666_1450_peg_2079, SEED_fig_666_1450_peg_2392, SEED_fig_666_1450_peg_2393, SEED_fig_666_1450_peg_2387, SEED_fig_666_1450_peg_1122, SEED_fig_666_1450_peg_1123, SEED_fig_666_1450_peg_1124, SEED_fig_666_1450_peg_1125, SEED_fig_666_1450_peg_310, SEED_fig_666_1450_peg_38, SEED_fig_666_1450_peg_2638, SEED_fig_666_1450_peg_1606, SEED_fig_666_1450_peg_2388, SEED_fig_666_1450_peg_2390, SEED_fig_666_1450_peg_2391, SEED_fig_666_1450_peg_2394, SEED_fig_666_1450_peg_2395